A KEGG organism pathway
Organism: Neisseria meningitidis M04-240196 (serogroup B) (Prokaryotes > Bacteria > Betaproteobacteria > Neisseria)
Derived from the reference map by orthology, which does not show that the pathway is active here.

Reactions
D-Glucose 1-phosphate => UDP-glucose. UTP + D-Glucose 1-phosphate <=> Diphosphate + UDP-glucose (R00289, EC 2.7.7.9). Catalysed by UTP--glucose-1-phosphate uridylyltransferase: galU (NMBM04240196_1529).
D-Ribulose 5-phosphate <=> D-Xylulose 5-phosphate (R01529, EC 5.1.3.1). Catalysed by ribulose-phosphate 3-epimerase: rpe (NMBM04240196_0959).

Name of this pathway: Pentose and glucuronate interconversions - Neisseria meningitidis M04-240196 (serogroup B)
KEGG pathway nmq00040
Class: Metabolism > Carbohydrate metabolism
